Nucleotides in Bilophila wadsworthia ATCC 49260
Subsystem of EMBL GEMs Bilophila wadsworthia ATCC 49260, a genome-scale metabolic model of Bilophila wadsworthia ATCC 49260. It holds 3 reactions and 1 gene.
The model file names no subsystems; reactions are grouped by the subsystem or pathway that their identifiers have in BiGG, VMH, KEGG or MetaCyc, so a group may be only a fragment of its pathway.

- DAMP + DATP ⇌ 2 DADP in the cytosol. Adenylate kinase (d form), encoded by WP_029434915.1.
- CMP + CTP ⇌ 2 CDP in the cytosol. Adenylate kinase, encoded by WP_029434915.1.
- CTP + DCMP ⇌ CDP + DCDP in the cytosol. Adenylate kinase, encoded by WP_029434915.1.